Reactions with no subsystem in an organism or community that the file does not name (part 239 of 453)
Subsystem of ATLASmodel_new (apachecolab/GEM-Generation-Pipeline), a genome-scale metabolic model of an organism or community that the file does not name. It holds 133845 reactions.

65129. R58821
   D-4-Hydroxyphenylglycine + 2-Oxo-5-methylthiopentanoic acid <=> 4-Hydroxyphenylglyoxylate + Homomethionine

65130. R58867
   Peptidyl-L-lysyl-peptide + 2-Oxo-5-methylthiopentanoic acid <=> Peptidyl-allysyl-peptide + Homomethionine

65131. R58914
   Methyloxaloacetate + Homomethionine <=> L-threo-3-Methylaspartate + 2-Oxo-5-methylthiopentanoic acid

65132. R58959
   6-Acetamido-3-aminohexanoate + 2-Oxo-5-methylthiopentanoic acid <=> 6-Acetamido-3-oxohexanoate + Homomethionine

65133. R59004
   Dopamine + 2-Oxo-5-methylthiopentanoic acid <=> 3,4-Dihydroxyphenylacetaldehyde + Homomethionine

65134. R59050
   S-(4-Bromophenyl)-L-cysteine + 2-Oxo-5-methylthiopentanoic acid <=> S-(4-Bromophenyl)-mercaptopyruvate + Homomethionine

65135. R59099
   N6-Acetyl-LL-2,6-diaminoheptanedioate + 2-Oxo-5-methylthiopentanoic acid <=> N-Acetyl-L-2-amino-6-oxopimelate + Homomethionine

65136. R59139
   N-Succinyl-LL-2,6-diaminoheptanedioate + 2-Oxo-5-methylthiopentanoic acid <=> N-Succinyl-2-L-amino-6-oxoheptanedioate + Homomethionine

65137. R59181
   N-Methylhistamine + 2-Oxo-5-methylthiopentanoic acid <=> Methylimidazole acetaldehyde + Homomethionine

65138. R59220
   2,5-Diaminohexanoate + 2-Oxo-5-methylthiopentanoic acid <=> 2-Amino-5-oxohexanoate + Homomethionine

65139. R59256
   Nicotianamine + 2-Oxo-5-methylthiopentanoic acid <=> 3''-Deamino-3''-oxonicotianamine + Homomethionine

65140. R55786
   Aromatic oxo acid + Nicotianamine <=> Aromatic amino acid + 3''-Deamino-3''-oxonicotianamine

65141. R55805
   1,3-Diaminopropane + 3''-Deamino-3''-oxonicotianamine <=> Nicotianamine + 3-Aminopropanal

65142. R55892
   O-Phospho-L-serine + 3''-Deamino-3''-oxonicotianamine <=> 3-Phosphonooxypyruvate + Nicotianamine

65143. R55386
   Serotonin + 3-Phosphonooxypyruvate <=> O-Phospho-L-serine + 5-Hydroxyindoleacetaldehyde

65144. R55021
   Serotonin + 5-Hydroxyindolepyruvate <=> 5-Hydroxy-L-tryptophan + 5-Hydroxyindoleacetaldehyde

65145. R55117
   Serotonin + 4-Methylene-2-oxoglutarate <=> 4-Methylene-L-glutamate + 5-Hydroxyindoleacetaldehyde

65146. R55211
   Serotonin + L-2-Amino-6-oxoheptanedioate <=> LL-2,6-Diaminoheptanedioate + 5-Hydroxyindoleacetaldehyde

65147. R55267
   5-Hydroxyindoleacetaldehyde + Vanillylamine <=> 4-Hydroxy-3-methoxy-benzaldehyde + Serotonin

65148. R55246
   4-Hydroxy-3-methoxy-benzaldehyde + beta-Phenylalanoyl-CoA <=> Benzoyl acetyl-CoA + Vanillylamine

65149. R55251
   Aminoacetaldehyde + Vanillylamine <=> 4-Hydroxy-3-methoxy-benzaldehyde + Ethylendiamine dihydroiodide

65150. R53579
   5-Aminopentanoate + Aminoacetaldehyde <=> 5-Oxopentanoate + Ethylendiamine dihydroiodide

65151. R54226
   Tyramine + Aminoacetaldehyde <=> 4-Hydroxyphenylacetaldehyde + Ethylendiamine dihydroiodide

65152. R54329
   3-Sulfopyruvate + Ethylendiamine dihydroiodide <=> L-Cysteate + Aminoacetaldehyde

65153. R54307
   3-Sulfopyruvate + 3-Methoxytyramine <=> L-Cysteate + 3-Methoxy-4-hydroxyphenylacetaldehyde

65154. R54734
   3-Methoxy-4-hydroxyphenylacetaldehyde + 3-Aminopropane-1,2-diol <=> D-Glyceraldehyde + 3-Methoxytyramine

65155. R54838
   Phenylacetaldehyde + 3-Methoxytyramine <=> Phenethylamine + 3-Methoxy-4-hydroxyphenylacetaldehyde

65156. R54823
   Phenylacetaldehyde + 1-(p-Hydroxyphenyl)ethylamine <=> Phenethylamine + 4'-Hydroxyacetophenone

65157. R54835
   Phenylacetaldehyde + 2,5-Diaminohexanoate <=> Phenethylamine + 2-Amino-5-oxohexanoate

65158. R54836
   Phenylacetaldehyde + N-Methylhistamine <=> Phenethylamine + Methylimidazole acetaldehyde

65159. R54842
   Phenethylamine + 4-(2-Amino-5-hydroxyphenyl)-2,4-dioxobutanoate <=> Phenylacetaldehyde + 5-Hydroxykynurenine

65160. R53785
   5-Amino-2-oxopentanoic acid + 4-(2-Amino-5-hydroxyphenyl)-2,4-dioxobutanoate <=> 2,5-Dioxopentanoate + 5-Hydroxykynurenine

65161. R53667
   2,5-Dioxopentanoate + Aromatic amino acid <=> Aromatic oxo acid + 5-Amino-2-oxopentanoic acid

65162. R52355
   2-Oxoadipate + Aromatic amino acid <=> L-2-Aminoadipate + Aromatic oxo acid

65163. R52356
   Oxomalonate + L-2-Aminoadipate <=> 2-Oxoadipate + Aminomalonate

65164. R52361
   2-Oxoadipate + 7,8-Diaminononanoate <=> L-2-Aminoadipate + 8-Amino-7-oxononanoate

65165. R52374
   2-Oxoadipate + 1-Phenylethylamine <=> L-2-Aminoadipate + Acetophenone

65166. R53133
   Indole-3-acetaldehyde + 1-Phenylethylamine <=> Tryptamine + Acetophenone

65167. R53129
   Indole-3-acetaldehyde + Clavaminic acid <=> Tryptamine + Clavulanate-9-aldehyde

65168. R53132
   Indole-3-acetaldehyde + 3-Methylbutanamine <=> Tryptamine + 3-Methylbutanal

65169. R53134
   Indole-3-acetaldehyde + beta-Phenylalanoyl-CoA <=> Tryptamine + Benzoyl acetyl-CoA

65170. R53135
   Tryptamine + 4-Methylaminobutanal <=> Indole-3-acetaldehyde + N-Methylputrescine

65171. R52255
   Prephenate + N-Methylputrescine <=> L-Arogenate + 4-Methylaminobutanal

65172. R52250
   Prephenate + (S)-Ureidoglycine <=> Oxalureate + L-Arogenate

65173. R51802
   3-Oxopropanoate + (S)-Ureidoglycine <=> beta-Alanine + Oxalureate

65174. R52376
   2-Oxoadipate + (S)-Ureidoglycine <=> Oxalureate + L-2-Aminoadipate

65175. R53703
   2,5-Dioxopentanoate + (S)-Ureidoglycine <=> Oxalureate + 5-Amino-2-oxopentanoic acid

65176. R54698
   D-Glyceraldehyde + (S)-Ureidoglycine <=> Oxalureate + 3-Aminopropane-1,2-diol

65177. R54695
   3-Aminopropane-1,2-diol + Adipate semialdehyde <=> D-Glyceraldehyde + 6-Aminohexanoate

65178. R54938
   3-Sulfino-L-alanine + Adipate semialdehyde <=> 6-Aminohexanoate + 3-Sulfinylpyruvate

65179. R55037
   6-Aminohexanoate + 5-Hydroxyindolepyruvate <=> 5-Hydroxy-L-tryptophan + Adipate semialdehyde

65180. R55132
   6-Aminohexanoate + 4-Methylene-2-oxoglutarate <=> 4-Methylene-L-glutamate + Adipate semialdehyde

65181. R55226
   6-Aminohexanoate + L-2-Amino-6-oxoheptanedioate <=> LL-2,6-Diaminoheptanedioate + Adipate semialdehyde

65182. R55284
   Adipate semialdehyde + Vanillylamine <=> 4-Hydroxy-3-methoxy-benzaldehyde + 6-Aminohexanoate

65183. R55417
   Serotonin + Adipate semialdehyde <=> 6-Aminohexanoate + 5-Hydroxyindoleacetaldehyde

65184. R55470
   Oxomalonate + 6-Aminohexanoate <=> Aminomalonate + Adipate semialdehyde

65185. R55693
   6-Aminohexanoate + (7R)-7-(5-Carboxy-5-oxopentanoyl)aminocephalosporinate <=> Cephalosporin C + Adipate semialdehyde

65186. R55749
   Aromatic oxo acid + 6-Aminohexanoate <=> Aromatic amino acid + Adipate semialdehyde

65187. R55877
   1,3-Diaminopropane + Adipate semialdehyde <=> 6-Aminohexanoate + 3-Aminopropanal

65188. R55963
   6-Aminohexanoate + 3-Phosphonooxypyruvate <=> O-Phospho-L-serine + Adipate semialdehyde

65189. R56048
   7,8-Diaminononanoate + Adipate semialdehyde <=> 8-Amino-7-oxononanoate + 6-Aminohexanoate

65190. R56132
   3,5-Diiodo-4-hydroxyphenylpyruvate + 6-Aminohexanoate <=> 3,5-Diiodo-L-tyrosine + Adipate semialdehyde

65191. R56218
   L-Histidinol phosphate + Adipate semialdehyde <=> 3-(Imidazol-4-yl)-2-oxopropyl phosphate + 6-Aminohexanoate

65192. R56213
   L-Histidinol phosphate + Methylimidazole acetaldehyde <=> 3-(Imidazol-4-yl)-2-oxopropyl phosphate + N-Methylhistamine

65193. R56214
   L-Histidinol phosphate + 3-Oxopropionyl-CoA <=> 3-(Imidazol-4-yl)-2-oxopropyl phosphate + beta-Alanyl-CoA

65194. R56215
   L-Histidinol phosphate + Methyloxaloacetate <=> 3-(Imidazol-4-yl)-2-oxopropyl phosphate + L-threo-3-Methylaspartate

65195. R56216
   L-Histidinol phosphate + Parapyruvate <=> 3-(Imidazol-4-yl)-2-oxopropyl phosphate + 4-Hydroxy-4-methylglutamate

65196. R56217
   L-Histidinol phosphate + 2-Oxo-3-hydroxy-4-phosphobutanoate <=> 3-(Imidazol-4-yl)-2-oxopropyl phosphate + O-Phospho-4-hydroxy-L-threonine

65197. R56219
   L-Histidinol phosphate + 2-Oxopentanoic acid <=> 3-(Imidazol-4-yl)-2-oxopropyl phosphate + D-Norvaline

65198. R56220
   3-(Imidazol-4-yl)-2-oxopropyl phosphate + Clavaminic acid <=> L-Histidinol phosphate + Clavulanate-9-aldehyde

65199. R52298
   Prephenate + Clavaminic acid <=> L-Arogenate + Clavulanate-9-aldehyde

65200. R52424
   2-Oxoadipate + Clavaminic acid <=> L-2-Aminoadipate + Clavulanate-9-aldehyde

65201. R53242
   (S)-3-Methyl-2-oxopentanoic acid + Clavaminic acid <=> L-Isoleucine + Clavulanate-9-aldehyde

65202. R53239
   L-Isoleucine + 2-Oxo-3-hydroxy-4-phosphobutanoate <=> (S)-3-Methyl-2-oxopentanoic acid + O-Phospho-4-hydroxy-L-threonine

65203. R52422
   2-Oxoadipate + O-Phospho-4-hydroxy-L-threonine <=> L-2-Aminoadipate + 2-Oxo-3-hydroxy-4-phosphobutanoate

65204. R53791
   5-Amino-2-oxopentanoic acid + 2-Oxo-3-hydroxy-4-phosphobutanoate <=> 2,5-Dioxopentanoate + O-Phospho-4-hydroxy-L-threonine

65205. R53669
   Oxomalonate + 5-Amino-2-oxopentanoic acid <=> 2,5-Dioxopentanoate + Aminomalonate

65206. R53675
   2,5-Dioxopentanoate + 7,8-Diaminononanoate <=> 8-Amino-7-oxononanoate + 5-Amino-2-oxopentanoic acid

65207. R54985
   7,8-Diaminononanoate + 5-Hydroxyindolepyruvate <=> 5-Hydroxy-L-tryptophan + 8-Amino-7-oxononanoate

65208. R54955
   5-Hydroxy-L-tryptophan + Glyoxal <=> 5-Hydroxyindolepyruvate + Aminoacetaldehyde

65209. R54960
   5-Hydroxy-L-tryptophan + Hydroxypyruvaldehyde phosphate <=> 5-Hydroxyindolepyruvate + 3-Amino-2-oxopropyl phosphate

65210. R54963
   5-Hydroxy-L-tryptophan + Pyruvophenone <=> 5-Hydroxyindolepyruvate + D-Cathinone

65211. R54972
   5-Hydroxy-L-tryptophan + Methylselenopyruvate <=> 5-Hydroxyindolepyruvate + Se-Methyl-L-selenocysteine

65212. R54983
   5-Hydroxy-L-tryptophan + Oxomalonate <=> Aminomalonate + 5-Hydroxyindolepyruvate

65213. R54984
   5-Hydroxy-L-tryptophan + Aromatic oxo acid <=> Aromatic amino acid + 5-Hydroxyindolepyruvate

65214. R54994
   5-Hydroxyindolepyruvate + 2-Amino-3-phosphonopropanoate <=> 5-Hydroxy-L-tryptophan + 3-Phosphonopyruvate

65215. R54432
   Methylglyoxal + 2-Amino-3-phosphonopropanoate <=> Aminoacetone + 3-Phosphonopyruvate

65216. R54431
   Methylglyoxal + 5-Hydroxykynurenine <=> Aminoacetone + 4-(2-Amino-5-hydroxyphenyl)-2,4-dioxobutanoate

65217. R54433
   Methylglyoxal + 4-Hydroxy-4-methylglutamate <=> Aminoacetone + Parapyruvate

65218. R54434
   Methylglyoxal + O-Phospho-4-hydroxy-L-threonine <=> Aminoacetone + 2-Oxo-3-hydroxy-4-phosphobutanoate

65219. R54436
   Methylglyoxal + Clavaminic acid <=> Aminoacetone + Clavulanate-9-aldehyde

65220. R54437
   Methylglyoxal + Aminoacetaldehyde <=> Aminoacetone + Glyoxal

65221. R53797
   5-Amino-2-oxopentanoic acid + Glyoxal <=> 2,5-Dioxopentanoate + Aminoacetaldehyde

65222. R53695
   2,5-Dioxopentanoate + beta-Alanyl-CoA <=> 5-Amino-2-oxopentanoic acid + 3-Oxopropionyl-CoA

65223. R54218
   beta-Alanyl-CoA + 4-Hydroxyphenylacetaldehyde <=> Tyramine + 3-Oxopropionyl-CoA

65224. R54321
   beta-Alanyl-CoA + 3-Sulfopyruvate <=> L-Cysteate + 3-Oxopropionyl-CoA

65225. R54527
   beta-Alanyl-CoA + 3,4-Dihydroxymandelaldehyde <=> L-Noradrenaline + 3-Oxopropionyl-CoA

65226. R54627
   beta-Alanyl-CoA + Succinic aldehyde <=> 4-Aminobutyraldehyde + 3-Oxopropionyl-CoA

65227. R54933
   3-Sulfino-L-alanine + 3-Oxopropionyl-CoA <=> beta-Alanyl-CoA + 3-Sulfinylpyruvate

65228. R55032
   beta-Alanyl-CoA + 5-Hydroxyindolepyruvate <=> 5-Hydroxy-L-tryptophan + 3-Oxopropionyl-CoA

65229. R55128
   beta-Alanyl-CoA + 4-Methylene-2-oxoglutarate <=> 4-Methylene-L-glutamate + 3-Oxopropionyl-CoA

65230. R55222
   beta-Alanyl-CoA + L-2-Amino-6-oxoheptanedioate <=> LL-2,6-Diaminoheptanedioate + 3-Oxopropionyl-CoA

65231. R55283
   3-Oxopropionyl-CoA + Vanillylamine <=> 4-Hydroxy-3-methoxy-benzaldehyde + beta-Alanyl-CoA

65232. R55413
   beta-Alanyl-CoA + 5-Hydroxyindoleacetaldehyde <=> Serotonin + 3-Oxopropionyl-CoA

65233. R55469
   Oxomalonate + beta-Alanyl-CoA <=> Aminomalonate + 3-Oxopropionyl-CoA

65234. R55689
   beta-Alanyl-CoA + (7R)-7-(5-Carboxy-5-oxopentanoyl)aminocephalosporinate <=> Cephalosporin C + 3-Oxopropionyl-CoA

65235. R55748
   Aromatic oxo acid + beta-Alanyl-CoA <=> Aromatic amino acid + 3-Oxopropionyl-CoA

65236. R55873
   beta-Alanyl-CoA + 3-Aminopropanal <=> 1,3-Diaminopropane + 3-Oxopropionyl-CoA

65237. R55959
   beta-Alanyl-CoA + 3-Phosphonooxypyruvate <=> O-Phospho-L-serine + 3-Oxopropionyl-CoA

65238. R56044
   7,8-Diaminononanoate + 3-Oxopropionyl-CoA <=> 8-Amino-7-oxononanoate + beta-Alanyl-CoA

65239. R56128
   3,5-Diiodo-4-hydroxyphenylpyruvate + beta-Alanyl-CoA <=> 3,5-Diiodo-L-tyrosine + 3-Oxopropionyl-CoA

65240. R56265
   4-Hydroxy-2-oxoglutarate + beta-Alanyl-CoA <=> 4-Hydroxy-L-glutamate + 3-Oxopropionyl-CoA

65241. R56242
   4-Hydroxy-2-oxoglutarate + L-Homophenylalanine <=> 4-Hydroxy-L-glutamate + 2-Oxo-4-phenylbutyric acid

65242. R56349
   (3S,5S)-3,5-Diaminohexanoate + 2-Oxo-4-phenylbutyric acid <=> (S)-5-Amino-3-oxohexanoic acid + L-Homophenylalanine

65243. R56524
   Neamine + 2-Oxo-4-phenylbutyric acid <=> L-Homophenylalanine + 6'-Dehydro-6'-oxoparomamine

65244. R56684
   Cadaverine + 2-Oxo-4-phenylbutyric acid <=> 5-Aminopentanal + L-Homophenylalanine

65245. R56679
   Neomycin B + 5-Aminopentanal <=> Cadaverine + 6'''-Deamino-6'''-oxoneomycin C

65246. R56680
   Cadaverine + Deamino-alpha-keto-demethylphosphinothricin <=> 5-Aminopentanal + Demethylphosphinothricin

65247. R56681
   Cadaverine + Methylselenopyruvate <=> Se-Methyl-L-selenocysteine + 5-Aminopentanal

65248. R56682
   3-Aminopropanal + 5-Aminopentanal <=> Cadaverine + Malonaldehyde

65249. R56683
   Cadaverine + LysW-gamma-L-alpha-aminoadipate 6-semialdehyde <=> 5-Aminopentanal + LysW-gamma-L-lysine

65250. R56685
   5-Aminopentanal + (2R,3R)-3-Methylornithinyl-N6-lysine <=> Cadaverine + (2R,3R)-3-Methylglutamyl-5-semialdehyde-N6-lysine

65251. R56686
   Cadaverine + 2'-Deamino-2'-hydroxy-6'-dehydroparomamine <=> 5-Aminopentanal + 2'-Deamino-2'-hydroxyneamine

65252. R56687
   Cadaverine + (3S)-2-Oxo-3-phenylbutanoate <=> 5-Aminopentanal + (2S,3S)-3-Methylphenylalanine

65253. R56688
   Cadaverine + C20911 <=> 5-Aminopentanal + C20912

65254. R56689
   Cadaverine + LysW-L-glutamate 5-semialdehyde <=> 5-Aminopentanal + LysW-L-ornithine

65255. R56690
   (S)-5-Amino-3-oxohexanoic acid + 5-Aminopentanal <=> Cadaverine + Triacetate

65256. R56691
   Cadaverine + Acetylpyruvate <=> 2-Amino-4-oxopentanoic acid + 5-Aminopentanal

65257. R56692
   5-Aminopentanal + L-Phenylglycine <=> Cadaverine + alpha-Oxo-benzeneacetic acid

65258. R56693
   Cadaverine + 3-Phosphonopyruvate <=> 2-Amino-3-phosphonopropanoate + 5-Aminopentanal

65259. R56694
   Cadaverine + 4,5-Dioxopentanoate <=> (S)-4-Amino-5-oxopentanoate + 5-Aminopentanal

65260. R56695
   5-Aminopentanal + Butylamine <=> Cadaverine + Methyl ethyl ketone

65261. R56696
   Cadaverine + Phosphonoacetaldehyde <=> 2-Aminoethylphosphonate + 5-Aminopentanal

65262. R56697
   Cadaverine + 2-Hydroxy-3-oxosuccinate <=> erythro-3-Hydroxy-Ls-aspartate + 5-Aminopentanal

65263. R56698
   D-4-Hydroxyphenylglycine + 5-Aminopentanal <=> Cadaverine + 4-Hydroxyphenylglyoxylate

65264. R56699
   Cadaverine + N-Methyl-2-oxoglutaramate <=> N5-Methyl-L-glutamine + 5-Aminopentanal

65265. R56700
   6-Acetamido-3-aminohexanoate + 5-Aminopentanal <=> Cadaverine + 6-Acetamido-3-oxohexanoate

65266. R56701
   (2R,4S)-2,4-Diaminopentanoate + 5-Aminopentanal <=> Cadaverine + 2-Amino-4-oxopentanoic acid

65267. R56702
   Cadaverine + 2-Dehydro-D-galactonate <=> 2-Amino-2-deoxy-D-gluconate + 5-Aminopentanal

65268. R56703
   Cadaverine + 3,5,3'-Triiodothyropyruvate <=> Triiodothyronine + 5-Aminopentanal

65269. R56704
   (3R)-beta-Leucine + 5-Aminopentanal <=> Cadaverine + beta-Ketoisocaproate

65270. R56705
   Cadaverine + Peptidyl-allysyl-peptide <=> Peptidyl-L-lysyl-peptide + 5-Aminopentanal

65271. R56706
   Cadaverine + 3-Iodo-4-hydroxyphenylpyruvate <=> 3-Iodo-L-tyrosine + 5-Aminopentanal

65272. R56707
   Dopamine + 5-Aminopentanal <=> Cadaverine + 3,4-Dihydroxyphenylacetaldehyde

65273. R56708
   Cadaverine + S-(4-Bromophenyl)-mercaptopyruvate <=> S-(4-Bromophenyl)-L-cysteine + 5-Aminopentanal

65274. R56709
   Cadaverine + 3,5-Dibromo-4-hydroxyphenylpyruvate <=> 3,5-Dibromo-L-tyrosine + 5-Aminopentanal

65275. R56710
   Cadaverine + 3,5-Dinitro-4-hydroxyphenylpyruvate <=> 3,5-Dinitro-L-tyrosine + 5-Aminopentanal

65276. R56711
   Cadaverine + 3,5-Dichloro-4-hydroxyphenylpyruvate <=> 3,5-Dichloro-L-tyrosine + 5-Aminopentanal

65277. R56712
   Cadaverine + N-Succinyl-2-L-amino-6-oxoheptanedioate <=> N-Succinyl-LL-2,6-diaminoheptanedioate + 5-Aminopentanal

65278. R56713
   Cadaverine + 2-Aminomalonate semialdehyde <=> 3-Amino-L-alanine + 5-Aminopentanal

65279. R56714
   Cadaverine + N-Acetyl-L-2-amino-6-oxopimelate <=> N6-Acetyl-LL-2,6-diaminoheptanedioate + 5-Aminopentanal

65280. R56715
   Cadaverine + 3-Methoxy-4-hydroxyphenylacetaldehyde <=> 3-Methoxytyramine + 5-Aminopentanal

65281. R56716
   Cadaverine + 4-(2-Amino-3-hydroxyphenyl)-2,4-dioxobutanoate <=> 3-Hydroxykynurenine + 5-Aminopentanal

65282. R56717
   Cadaverine + 4-Oxoglutaramate <=> 5-Aminopentanal + Isoglutamine

65283. R56718
   Cadaverine + 3-Methoxy-4-hydroxyphenylglycolaldehyde <=> L-Normetanephrine + 5-Aminopentanal

65284. R56719
   Cadaverine + 6-Acetamido-2-oxohexanoate <=> N6-Acetyl-L-lysine + 5-Aminopentanal

65285. R56720
   Cadaverine + 4-(2-Amino-5-hydroxyphenyl)-2,4-dioxobutanoate <=> 5-Hydroxykynurenine + 5-Aminopentanal

65286. R56721
   Cadaverine + N-Succinyl-L-glutamate 5-semialdehyde <=> N2-Succinyl-L-ornithine + 5-Aminopentanal

65287. R56722
   N-Acetylputrescine + 5-Aminopentanal <=> Cadaverine + N4-Acetylaminobutanal

65288. R56723
   2,5-Diaminohexanoate + 5-Aminopentanal <=> Cadaverine + 2-Amino-5-oxohexanoate

65289. R56724
   Cadaverine + Methylimidazole acetaldehyde <=> N-Methylhistamine + 5-Aminopentanal

65290. R56725
   beta-Alanyl-CoA + 5-Aminopentanal <=> Cadaverine + 3-Oxopropionyl-CoA

65291. R56726
   Cadaverine + Methyloxaloacetate <=> L-threo-3-Methylaspartate + 5-Aminopentanal

65292. R56727
   Cadaverine + Parapyruvate <=> 4-Hydroxy-4-methylglutamate + 5-Aminopentanal

65293. R56728
   Cadaverine + 2-Oxo-3-hydroxy-4-phosphobutanoate <=> O-Phospho-4-hydroxy-L-threonine + 5-Aminopentanal

65294. R56729
   Cadaverine + Adipate semialdehyde <=> 6-Aminohexanoate + 5-Aminopentanal

65295. R56730
   Cadaverine + 2-Oxopentanoic acid <=> D-Norvaline + 5-Aminopentanal

65296. R56731
   Clavaminic acid + 5-Aminopentanal <=> Cadaverine + Clavulanate-9-aldehyde

65297. R56732
   Cadaverine + Aminoacetaldehyde <=> 5-Aminopentanal + Ethylendiamine dihydroiodide

65298. R56733
   5-Aminopentanal + L-beta-Phenylalanine <=> Cadaverine + 3-Oxo-3-phenylpropanoate

65299. R56734
   3-Methylbutanamine + 5-Aminopentanal <=> Cadaverine + 3-Methylbutanal

65300. R56735
   1-Phenylethylamine + 5-Aminopentanal <=> Cadaverine + Acetophenone

65301. R56736
   5-Aminopentanal + beta-Phenylalanoyl-CoA <=> Cadaverine + Benzoyl acetyl-CoA

65302. R56737
   Cadaverine + 4-Methylaminobutanal <=> N-Methylputrescine + 5-Aminopentanal

65303. R56738
   1-(p-Hydroxyphenyl)ethylamine + 5-Aminopentanal <=> Cadaverine + 4'-Hydroxyacetophenone

65304. R56740
   Cadaverine + Glutaral <=> 2 5-Aminopentanal

65305. R56741
   3,5-Dihydroxy-phenylglycine + 5-Aminopentanal <=> Cadaverine + 3,5-Dihydroxyphenylglyoxylate

65306. R55050
   5-Hydroxyindolepyruvate + 3,5-Dihydroxy-phenylglycine <=> 5-Hydroxy-L-tryptophan + 3,5-Dihydroxyphenylglyoxylate

65307. R55145
   4-Methylene-2-oxoglutarate + 3,5-Dihydroxy-phenylglycine <=> 4-Methylene-L-glutamate + 3,5-Dihydroxyphenylglyoxylate

65308. R55239
   L-2-Amino-6-oxoheptanedioate + 3,5-Dihydroxy-phenylglycine <=> LL-2,6-Diaminoheptanedioate + 3,5-Dihydroxyphenylglyoxylate

65309. R55337
   3,5-Dihydroxyphenylglyoxylate + Vanillylamine <=> 4-Hydroxy-3-methoxy-benzaldehyde + 3,5-Dihydroxy-phenylglycine

65310. R55263
   4-Hydroxy-3-methoxy-benzaldehyde + L-beta-Phenylalanine <=> 3-Oxo-3-phenylpropanoate + Vanillylamine

65311. R55268
   (7R)-7-(5-Carboxy-5-oxopentanoyl)aminocephalosporinate + Vanillylamine <=> 4-Hydroxy-3-methoxy-benzaldehyde + Cephalosporin C

65312. R55270
   4-Hydroxy-3-methoxy-benzaldehyde + Aromatic amino acid <=> Aromatic oxo acid + Vanillylamine

65313. R55271
   Oxomalonate + Vanillylamine <=> 4-Hydroxy-3-methoxy-benzaldehyde + Aminomalonate

65314. R55272
   3-Aminopropanal + Vanillylamine <=> 4-Hydroxy-3-methoxy-benzaldehyde + 1,3-Diaminopropane

65315. R55274
   8-Amino-7-oxononanoate + Vanillylamine <=> 4-Hydroxy-3-methoxy-benzaldehyde + 7,8-Diaminononanoate

65316. R55285
   4-Hydroxy-3-methoxy-benzaldehyde + 1-Phenylethylamine <=> Acetophenone + Vanillylamine

65317. R55287
   4-Hydroxy-3-methoxy-benzaldehyde + (S)-Ureidoglycine <=> Oxalureate + Vanillylamine

65318. R55288
   4-Hydroxy-3-methoxy-benzaldehyde + Primary diamine <=> Formamide + Vanillylamine

65319. R55290
   3-Methylbutanal + Vanillylamine <=> 4-Hydroxy-3-methoxy-benzaldehyde + 3-Methylbutanamine

65320. R53245
   (S)-3-Methyl-2-oxopentanoic acid + 3-Methylbutanamine <=> L-Isoleucine + 3-Methylbutanal

65321. R53246
   (S)-3-Methyl-2-oxopentanoic acid + 1-Phenylethylamine <=> L-Isoleucine + Acetophenone

65322. R53247
   (S)-3-Methyl-2-oxopentanoic acid + beta-Phenylalanoyl-CoA <=> L-Isoleucine + Benzoyl acetyl-CoA

65323. R53248
   (S)-3-Methyl-2-oxopentanoic acid + N-Methylputrescine <=> L-Isoleucine + 4-Methylaminobutanal

65324. R53249
   (S)-3-Methyl-2-oxopentanoic acid + 1-(p-Hydroxyphenyl)ethylamine <=> L-Isoleucine + 4'-Hydroxyacetophenone

65325. R55240
   (S)-3-Methyl-2-oxopentanoic acid + (S)-Ureidoglycine <=> L-Isoleucine + Oxalureate

65326. R55241
   (S)-3-Methyl-2-oxopentanoic acid + Primary diamine <=> L-Isoleucine + Formamide

65327. R129701
   H2O + (-)-Jasmonoyl-L-isoleucine <=> L-Isoleucine + (-)-Jasmonic acid

65328. R134000
   ATP + L-Isoleucine + 3-{[(2E)-4-Amino-4-oxobut-2-enoyl]amino}-L-alanine <=> Diphosphate + AMP + Dapdiamide B

65329. R134460
   ATP + L-Isoleucine + 3-{[(2E)-4-Amino-4-oxobut-2-enoyl]amino}-L-alanine <=> ADP + Orthophosphate + Dapdiamide B

65330. R134247
   ATP + L-Isoleucine + Rhizocticin A <=> Diphosphate + AMP + Rhizocticin C

65331. R134732
   ATP + L-Isoleucine + Rhizocticin A <=> ADP + Orthophosphate + Rhizocticin C

65332. R134385
   ATP + L-Isoleucine + (-)-Jasmonic acid <=> Diphosphate + AMP + (-)-Jasmonoyl-L-isoleucine

65333. R134842
   ATP + L-Isoleucine + (-)-Jasmonic acid <=> ADP + Orthophosphate + (-)-Jasmonoyl-L-isoleucine

65334. R118280
   Malonate + (+)-7-Isojasmonic acid CoA <=> Malonyl-CoA + (-)-Jasmonic acid

65335. R118306
   beta-Alanyl-CoA + (-)-Jasmonic acid <=> beta-Alanine + (+)-7-Isojasmonic acid CoA

65336. R118505
   Propanoyl-CoA + (-)-Jasmonic acid <=> Propanoate + (+)-7-Isojasmonic acid CoA

65337. R118724
   Butanoic acid + (+)-7-Isojasmonic acid CoA <=> Butanoyl-CoA + (-)-Jasmonic acid

65338. R118725
   Butanoic acid + Benzylsuccinyl-CoA <=> Butanoyl-CoA + Benzylsuccinate

65339. R118726
   Butanoyl-CoA + Cyclohexane-1-carboxylate <=> Butanoic acid + Cyclohexane-1-carboxyl-CoA

65340. R118727
   Butanoyl-CoA + 3-Isopropyl-3-butenoic acid <=> Butanoic acid + 3-Isopropylbut-3-enoyl-CoA

65341. R118728
   Butanoyl-CoA + Ecgonine <=> Butanoic acid + Pseudoecgonyl-CoA

65342. R118284
   Malonyl-CoA + Ecgonine <=> Malonate + Pseudoecgonyl-CoA

65343. R118409
   beta-Alanine + Pseudoecgonyl-CoA <=> beta-Alanyl-CoA + Ecgonine

65344. R56392
   (3S,5S)-3,5-Diaminohexanoate + 3-Oxopropionyl-CoA <=> beta-Alanyl-CoA + (S)-5-Amino-3-oxohexanoic acid

65345. R56438
   6-Phospho-2-dehydro-D-gluconate + beta-Alanyl-CoA <=> 3-Oxopropionyl-CoA + 6-Phospho-D-glucosaminate

65346. R56428
   6-Phospho-2-dehydro-D-gluconate + 2'-Deamino-2'-hydroxyneamine <=> 2'-Deamino-2'-hydroxy-6'-dehydroparomamine + 6-Phospho-D-glucosaminate

65347. R55640
   (7R)-7-(5-Carboxy-5-oxopentanoyl)aminocephalosporinate + 2'-Deamino-2'-hydroxyneamine <=> Cephalosporin C + 2'-Deamino-2'-hydroxy-6'-dehydroparomamine

65348. R55731
   Aromatic oxo acid + 2'-Deamino-2'-hydroxyneamine <=> Aromatic amino acid + 2'-Deamino-2'-hydroxy-6'-dehydroparomamine

65349. R55826
   1,3-Diaminopropane + 2'-Deamino-2'-hydroxy-6'-dehydroparomamine <=> 3-Aminopropanal + 2'-Deamino-2'-hydroxyneamine

65350. R55913
   3-Phosphonooxypyruvate + 2'-Deamino-2'-hydroxyneamine <=> O-Phospho-L-serine + 2'-Deamino-2'-hydroxy-6'-dehydroparomamine

65351. R55999
   7,8-Diaminononanoate + 2'-Deamino-2'-hydroxy-6'-dehydroparomamine <=> 8-Amino-7-oxononanoate + 2'-Deamino-2'-hydroxyneamine

65352. R56084
   3,5-Diiodo-4-hydroxyphenylpyruvate + 2'-Deamino-2'-hydroxyneamine <=> 3,5-Diiodo-L-tyrosine + 2'-Deamino-2'-hydroxy-6'-dehydroparomamine

65353. R56253
   4-Hydroxy-2-oxoglutarate + 2'-Deamino-2'-hydroxyneamine <=> 4-Hydroxy-L-glutamate + 2'-Deamino-2'-hydroxy-6'-dehydroparomamine

65354. R56351
   (3S,5S)-3,5-Diaminohexanoate + 2'-Deamino-2'-hydroxy-6'-dehydroparomamine <=> (S)-5-Amino-3-oxohexanoic acid + 2'-Deamino-2'-hydroxyneamine

65355. R56526
   Neamine + 2'-Deamino-2'-hydroxy-6'-dehydroparomamine <=> 6'-Dehydro-6'-oxoparomamine + 2'-Deamino-2'-hydroxyneamine

65356. R56516
   Neamine + 2-Oxo-6-methylthiohexanoic acid <=> Dihomomethionine + 6'-Dehydro-6'-oxoparomamine

65357. R56753
   Neomycin B + 2-Oxo-6-methylthiohexanoic acid <=> Dihomomethionine + 6'''-Deamino-6'''-oxoneomycin C

65358. R56828
   (S)-5-Amino-3-oxohexanoic acid + 2-Oxo-6-methylthiohexanoic acid <=> Triacetate + Dihomomethionine

65359. R56907
   D-Norvaline + 2-Oxo-6-methylthiohexanoic acid <=> 2-Oxopentanoic acid + Dihomomethionine

65360. R56982
   (S)-Ureidoglycine + 2-Oxo-6-methylthiohexanoic acid <=> Oxalureate + Dihomomethionine

65361. R57082
   Acetylpyruvate + Dihomomethionine <=> 2-Amino-4-oxopentanoic acid + 2-Oxo-6-methylthiohexanoic acid

65362. R57157
   2-Oxo-6-methylthiohexanoic acid + L-Phenylglycine <=> alpha-Oxo-benzeneacetic acid + Dihomomethionine

65363. R57235
   Primary diamine + 2-Oxo-6-methylthiohexanoic acid <=> Formamide + Dihomomethionine

65364. R57333
   beta-Alanyl-CoA + 2-Oxo-6-methylthiohexanoic acid <=> 3-Oxopropionyl-CoA + Dihomomethionine

65365. R57405
   6-Aminohexanoate + 2-Oxo-6-methylthiohexanoic acid <=> Adipate semialdehyde + Dihomomethionine

65366. R57475
   1-Phenylethylamine + 2-Oxo-6-methylthiohexanoic acid <=> Acetophenone + Dihomomethionine

65367. R57544
   3,5,3'-Triiodothyropyruvate + Dihomomethionine <=> Triiodothyronine + 2-Oxo-6-methylthiohexanoic acid

65368. R57612
   (3R)-beta-Leucine + 2-Oxo-6-methylthiohexanoic acid <=> beta-Ketoisocaproate + Dihomomethionine

65369. R57679
   3-Iodo-4-hydroxyphenylpyruvate + Dihomomethionine <=> 3-Iodo-L-tyrosine + 2-Oxo-6-methylthiohexanoic acid

65370. R57745
   3-Methylbutanamine + 2-Oxo-6-methylthiohexanoic acid <=> 3-Methylbutanal + Dihomomethionine

65371. R57811
   N-Acetylputrescine + 2-Oxo-6-methylthiohexanoic acid <=> N4-Acetylaminobutanal + Dihomomethionine

65372. R57875
   N-Methylputrescine + 2-Oxo-6-methylthiohexanoic acid <=> 4-Methylaminobutanal + Dihomomethionine

65373. R57938
   N6-Acetyl-L-lysine + 2-Oxo-6-methylthiohexanoic acid <=> 6-Acetamido-2-oxohexanoate + Dihomomethionine

65374. R58000
   3-Hydroxykynurenine + 2-Oxo-6-methylthiohexanoic acid <=> 4-(2-Amino-3-hydroxyphenyl)-2,4-dioxobutanoate + Dihomomethionine

65375. R58060
   2-Amino-3-phosphonopropanoate + 2-Oxo-6-methylthiohexanoic acid <=> 3-Phosphonopyruvate + Dihomomethionine

65376. R58121
   4,5-Dioxopentanoate + Dihomomethionine <=> (S)-4-Amino-5-oxopentanoate + 2-Oxo-6-methylthiohexanoic acid

65377. R58182
   2-Oxo-6-methylthiohexanoic acid + Butylamine <=> Methyl ethyl ketone + Dihomomethionine

65378. R58242
   N-Methyl-2-oxoglutaramate + Dihomomethionine <=> N5-Methyl-L-glutamine + 2-Oxo-6-methylthiohexanoic acid

65379. R58298
   2-Aminoethylphosphonate + 2-Oxo-6-methylthiohexanoic acid <=> Phosphonoacetaldehyde + Dihomomethionine

65380. R58356
   3,5-Dibromo-L-tyrosine + 2-Oxo-6-methylthiohexanoic acid <=> 3,5-Dibromo-4-hydroxyphenylpyruvate + Dihomomethionine

65381. R58411
   3,5-Dinitro-L-tyrosine + 2-Oxo-6-methylthiohexanoic acid <=> 3,5-Dinitro-4-hydroxyphenylpyruvate + Dihomomethionine

65382. R58467
   (2R,4S)-2,4-Diaminopentanoate + 2-Oxo-6-methylthiohexanoic acid <=> 2-Amino-4-oxopentanoic acid + Dihomomethionine

65383. R58521
   2-Dehydro-D-galactonate + Dihomomethionine <=> 2-Amino-2-deoxy-D-gluconate + 2-Oxo-6-methylthiohexanoic acid

65384. R58575
   3,5-Dichloro-L-tyrosine + 2-Oxo-6-methylthiohexanoic acid <=> 3,5-Dichloro-4-hydroxyphenylpyruvate + Dihomomethionine

65385. R58626
   3-Amino-L-alanine + 2-Oxo-6-methylthiohexanoic acid <=> 2-Aminomalonate semialdehyde + Dihomomethionine

65386. R58676
   N2-Succinyl-L-ornithine + 2-Oxo-6-methylthiohexanoic acid <=> N-Succinyl-L-glutamate 5-semialdehyde + Dihomomethionine

65387. R58724
   2-Hydroxy-3-oxosuccinate + Dihomomethionine <=> erythro-3-Hydroxy-Ls-aspartate + 2-Oxo-6-methylthiohexanoic acid

65388. R58775
   1-(p-Hydroxyphenyl)ethylamine + 2-Oxo-6-methylthiohexanoic acid <=> 4'-Hydroxyacetophenone + Dihomomethionine

65389. R58822
   D-4-Hydroxyphenylglycine + 2-Oxo-6-methylthiohexanoic acid <=> 4-Hydroxyphenylglyoxylate + Dihomomethionine

65390. R58868
   Peptidyl-L-lysyl-peptide + 2-Oxo-6-methylthiohexanoic acid <=> Peptidyl-allysyl-peptide + Dihomomethionine

65391. R58915
   Methyloxaloacetate + Dihomomethionine <=> L-threo-3-Methylaspartate + 2-Oxo-6-methylthiohexanoic acid

65392. R58960
   6-Acetamido-3-aminohexanoate + 2-Oxo-6-methylthiohexanoic acid <=> 6-Acetamido-3-oxohexanoate + Dihomomethionine

65393. R59005
   Dopamine + 2-Oxo-6-methylthiohexanoic acid <=> 3,4-Dihydroxyphenylacetaldehyde + Dihomomethionine

65394. R59051
   S-(4-Bromophenyl)-mercaptopyruvate + Dihomomethionine <=> S-(4-Bromophenyl)-L-cysteine + 2-Oxo-6-methylthiohexanoic acid

65395. R59100
   N-Acetyl-L-2-amino-6-oxopimelate + Dihomomethionine <=> N6-Acetyl-LL-2,6-diaminoheptanedioate + 2-Oxo-6-methylthiohexanoic acid

65396. R59140
   N-Succinyl-2-L-amino-6-oxoheptanedioate + Dihomomethionine <=> N-Succinyl-LL-2,6-diaminoheptanedioate + 2-Oxo-6-methylthiohexanoic acid

65397. R59182
   N-Methylhistamine + 2-Oxo-6-methylthiohexanoic acid <=> Methylimidazole acetaldehyde + Dihomomethionine

65398. R59221
   2,5-Diaminohexanoate + 2-Oxo-6-methylthiohexanoic acid <=> 2-Amino-5-oxohexanoate + Dihomomethionine

65399. R59257
   3''-Deamino-3''-oxonicotianamine + Dihomomethionine <=> Nicotianamine + 2-Oxo-6-methylthiohexanoic acid

65400. R59296
   4-Oxoglutaramate + Dihomomethionine <=> Isoglutamine + 2-Oxo-6-methylthiohexanoic acid

65401. R56384
   (3S,5S)-3,5-Diaminohexanoate + 4-Oxoglutaramate <=> (S)-5-Amino-3-oxohexanoic acid + Isoglutamine

65402. R56558
   Neamine + 4-Oxoglutaramate <=> Isoglutamine + 6'-Dehydro-6'-oxoparomamine

65403. R56793
   Neomycin B + 4-Oxoglutaramate <=> Isoglutamine + 6'''-Deamino-6'''-oxoneomycin C

65404. R56820
   (S)-5-Amino-3-oxohexanoic acid + 4-Oxoglutaramate <=> Triacetate + Isoglutamine

65405. R56946
   D-Norvaline + 4-Oxoglutaramate <=> 2-Oxopentanoic acid + Isoglutamine

65406. R57042
   (S)-Ureidoglycine + 4-Oxoglutaramate <=> Oxalureate + Isoglutamine

65407. R57074
   Acetylpyruvate + Isoglutamine <=> 2-Amino-4-oxopentanoic acid + 4-Oxoglutaramate

65408. R55935
   3-Phosphonooxypyruvate + (2R,4S)-2,4-Diaminopentanoate <=> O-Phospho-L-serine + 2-Amino-4-oxopentanoic acid

65409. R56009
   7,8-Diaminononanoate + Acetylpyruvate <=> 8-Amino-7-oxononanoate + 2-Amino-4-oxopentanoic acid

65410. R56020
   7,8-Diaminononanoate + 2-Amino-4-oxopentanoic acid <=> 8-Amino-7-oxononanoate + (2R,4S)-2,4-Diaminopentanoate

65411. R56104
   3,5-Diiodo-4-hydroxyphenylpyruvate + (2R,4S)-2,4-Diaminopentanoate <=> 3,5-Diiodo-L-tyrosine + 2-Amino-4-oxopentanoic acid

65412. R56093
   3,5-Diiodo-L-tyrosine + Acetylpyruvate <=> 3,5-Diiodo-4-hydroxyphenylpyruvate + 2-Amino-4-oxopentanoic acid

65413. R55371
   Serotonin + 3,5-Diiodo-4-hydroxyphenylpyruvate <=> 3,5-Diiodo-L-tyrosine + 5-Hydroxyindoleacetaldehyde

65414. R55339
   Serotonin + Glyoxal <=> 5-Hydroxyindoleacetaldehyde + Aminoacetaldehyde

65415. R55344
   Serotonin + Hydroxypyruvaldehyde phosphate <=> 5-Hydroxyindoleacetaldehyde + 3-Amino-2-oxopropyl phosphate

65416. R55347
   Serotonin + Pyruvophenone <=> 5-Hydroxyindoleacetaldehyde + D-Cathinone

65417. R55356
   Serotonin + Methylselenopyruvate <=> 5-Hydroxyindoleacetaldehyde + Se-Methyl-L-selenocysteine

65418. R55357
   5-Hydroxyindoleacetaldehyde + 3-Aminopropanal <=> Serotonin + Malonaldehyde

65419. R55510
   Oxomalonate + 3-Aminopropanal <=> Aminomalonate + Malonaldehyde

65420. R55603
   2-Oxohexanoic acid + 3-Aminopropanal <=> L-Norleucine + Malonaldehyde

65421. R55636
   (7R)-7-(5-Carboxy-5-oxopentanoyl)aminocephalosporinate + 3-Aminopropanal <=> Cephalosporin C + Malonaldehyde

65422. R55789
   Aromatic oxo acid + 3-Aminopropanal <=> Aromatic amino acid + Malonaldehyde

65423. R55822
   2 3-Aminopropanal <=> 1,3-Diaminopropane + Malonaldehyde

65424. R55909
   3-Phosphonooxypyruvate + 3-Aminopropanal <=> O-Phospho-L-serine + Malonaldehyde

65425. R55995
   7,8-Diaminononanoate + Malonaldehyde <=> 8-Amino-7-oxononanoate + 3-Aminopropanal

65426. R55026
   1,3-Diaminopropane + 5-Hydroxyindolepyruvate <=> 5-Hydroxy-L-tryptophan + 3-Aminopropanal

65427. R55122
   1,3-Diaminopropane + 4-Methylene-2-oxoglutarate <=> 4-Methylene-L-glutamate + 3-Aminopropanal

65428. R55216
   1,3-Diaminopropane + L-2-Amino-6-oxoheptanedioate <=> LL-2,6-Diaminoheptanedioate + 3-Aminopropanal

65429. R55407
   Serotonin + 3-Aminopropanal <=> 1,3-Diaminopropane + 5-Hydroxyindoleacetaldehyde

65430. R55358
   Serotonin + LysW-gamma-L-alpha-aminoadipate 6-semialdehyde <=> 5-Hydroxyindoleacetaldehyde + LysW-gamma-L-lysine

65431. R55447
   Oxomalonate + LysW-gamma-L-lysine <=> Aminomalonate + LysW-gamma-L-alpha-aminoadipate 6-semialdehyde

65432. R55637
   Cephalosporin C + LysW-gamma-L-alpha-aminoadipate 6-semialdehyde <=> (7R)-7-(5-Carboxy-5-oxopentanoyl)aminocephalosporinate + LysW-gamma-L-lysine

65433. R55729
   Aromatic oxo acid + LysW-gamma-L-lysine <=> Aromatic amino acid + LysW-gamma-L-alpha-aminoadipate 6-semialdehyde

65434. R55823
   1,3-Diaminopropane + LysW-gamma-L-alpha-aminoadipate 6-semialdehyde <=> 3-Aminopropanal + LysW-gamma-L-lysine

65435. R55910
   O-Phospho-L-serine + LysW-gamma-L-alpha-aminoadipate 6-semialdehyde <=> 3-Phosphonooxypyruvate + LysW-gamma-L-lysine

65436. R55996
   7,8-Diaminononanoate + LysW-gamma-L-alpha-aminoadipate 6-semialdehyde <=> 8-Amino-7-oxononanoate + LysW-gamma-L-lysine

65437. R56081
   3,5-Diiodo-L-tyrosine + LysW-gamma-L-alpha-aminoadipate 6-semialdehyde <=> 3,5-Diiodo-4-hydroxyphenylpyruvate + LysW-gamma-L-lysine

65438. R55461
   Oxomalonate + 3,5-Diiodo-L-tyrosine <=> Aminomalonate + 3,5-Diiodo-4-hydroxyphenylpyruvate

65439. R55648
   Cephalosporin C + 3,5-Diiodo-4-hydroxyphenylpyruvate <=> 3,5-Diiodo-L-tyrosine + (7R)-7-(5-Carboxy-5-oxopentanoyl)aminocephalosporinate

65440. R55017
   Cephalosporin C + 5-Hydroxyindolepyruvate <=> 5-Hydroxy-L-tryptophan + (7R)-7-(5-Carboxy-5-oxopentanoyl)aminocephalosporinate

65441. R55113
   Cephalosporin C + 4-Methylene-2-oxoglutarate <=> 4-Methylene-L-glutamate + (7R)-7-(5-Carboxy-5-oxopentanoyl)aminocephalosporinate

65442. R55207
   Cephalosporin C + L-2-Amino-6-oxoheptanedioate <=> LL-2,6-Diaminoheptanedioate + (7R)-7-(5-Carboxy-5-oxopentanoyl)aminocephalosporinate

65443. R55399
   Serotonin + (7R)-7-(5-Carboxy-5-oxopentanoyl)aminocephalosporinate <=> Cephalosporin C + 5-Hydroxyindoleacetaldehyde

65444. R55364
   Serotonin + LysW-L-glutamate 5-semialdehyde <=> 5-Hydroxyindoleacetaldehyde + LysW-L-ornithine

65445. R55454
   Oxomalonate + LysW-L-ornithine <=> Aminomalonate + LysW-L-glutamate 5-semialdehyde

65446. R55643
   Cephalosporin C + LysW-L-glutamate 5-semialdehyde <=> (7R)-7-(5-Carboxy-5-oxopentanoyl)aminocephalosporinate + LysW-L-ornithine

65447. R55736
   Aromatic oxo acid + LysW-L-ornithine <=> Aromatic amino acid + LysW-L-glutamate 5-semialdehyde

65448. R55829
   1,3-Diaminopropane + LysW-L-glutamate 5-semialdehyde <=> 3-Aminopropanal + LysW-L-ornithine

65449. R55916
   O-Phospho-L-serine + LysW-L-glutamate 5-semialdehyde <=> 3-Phosphonooxypyruvate + LysW-L-ornithine

65450. R56002
   7,8-Diaminononanoate + LysW-L-glutamate 5-semialdehyde <=> 8-Amino-7-oxononanoate + LysW-L-ornithine

65451. R56087
   3,5-Diiodo-L-tyrosine + LysW-L-glutamate 5-semialdehyde <=> 3,5-Diiodo-4-hydroxyphenylpyruvate + LysW-L-ornithine

65452. R55741
   Aromatic oxo acid + 3,5-Diiodo-L-tyrosine <=> Aromatic amino acid + 3,5-Diiodo-4-hydroxyphenylpyruvate

65453. R55833
   1,3-Diaminopropane + 3,5-Diiodo-4-hydroxyphenylpyruvate <=> 3,5-Diiodo-L-tyrosine + 3-Aminopropanal

65454. R55458
   Oxomalonate + 1,3-Diaminopropane <=> Aminomalonate + 3-Aminopropanal

65455. R55683
   1,3-Diaminopropane + (7R)-7-(5-Carboxy-5-oxopentanoyl)aminocephalosporinate <=> Cephalosporin C + 3-Aminopropanal

65456. R55738
   Aromatic oxo acid + 1,3-Diaminopropane <=> Aromatic amino acid + 3-Aminopropanal

65457. R55804
   1,3-Diaminopropane + Glyoxal <=> 3-Aminopropanal + Aminoacetaldehyde

65458. R55809
   1,3-Diaminopropane + Hydroxypyruvaldehyde phosphate <=> 3-Aminopropanal + 3-Amino-2-oxopropyl phosphate

65459. R55812
   1,3-Diaminopropane + Pyruvophenone <=> 3-Aminopropanal + D-Cathinone

65460. R55821
   1,3-Diaminopropane + Methylselenopyruvate <=> 3-Aminopropanal + Se-Methyl-L-selenocysteine

65461. R55828
   1,3-Diaminopropane + C20911 <=> 3-Aminopropanal + C20912

65462. R55642
   Cephalosporin C + C20911 <=> (7R)-7-(5-Carboxy-5-oxopentanoyl)aminocephalosporinate + C20912

65463. R55735
   Aromatic oxo acid + C20912 <=> Aromatic amino acid + C20911

65464. R55915
   O-Phospho-L-serine + C20911 <=> 3-Phosphonooxypyruvate + C20912

65465. R56001
   7,8-Diaminononanoate + C20911 <=> 8-Amino-7-oxononanoate + C20912

65466. R56086
   3,5-Diiodo-4-hydroxyphenylpyruvate + C20912 <=> 3,5-Diiodo-L-tyrosine + C20911

65467. R56257
   4-Hydroxy-2-oxoglutarate + C20912 <=> 4-Hydroxy-L-glutamate + C20911

65468. R56353
   (3S,5S)-3,5-Diaminohexanoate + C20911 <=> (S)-5-Amino-3-oxohexanoic acid + C20912

65469. R56431
   6-Phospho-2-dehydro-D-gluconate + C20912 <=> 6-Phospho-D-glucosaminate + C20911

65470. R56429
   6-Phospho-2-dehydro-D-gluconate + L-beta-Phenylalanine <=> 3-Oxo-3-phenylpropanoate + 6-Phospho-D-glucosaminate